Glycolysis/gluconeogenesis in Cronobacter sakazakii ES713
Subsystem of AGORA2 Cronobacter sakazakii ES713, a genome-scale metabolic model of Cronobacter sakazakii ES713, version 2.01. It holds 38 reactions and 71 genes.

- Water + Salicin 6-phosphate => 2-(Hydroxymethyl)phenol + D-Glucose 6-phosphate in the cytosol. 6-phospho-beta-glucosidase (EC 3.2.1.86), encoded by GS3_RS15640 or GS3_RS08970 or WP_004387026.1 or WP_004386502.1 or WP_004387813.1 or WP_044599971.1 or WP_004385669.1 or GS3_RS15635 or GS3_RS17760.
- D-Glucose 6-phosphate <=> beta-D-glucose 6-phosphate in the cytosol. alpha-D-Glucose 6-phosphate ketol-isomerase (EC 5.3.1.9), encoded by GS3_RS07420 or WP_004387524.1.
- beta-D-glucose 6-phosphate <=> D-Fructose 6-phosphate in the cytosol. beta-D-Glucose 6-phosphate ketol-isomerase (EC 5.3.1.9), encoded by GS3_RS07420 or WP_004387524.1.
- ATP + D-Fructose 6-phosphate => ADP + D-Fructose 1,6-bisphosphate + proton in the cytosol. Phosphofructokinase (EC 2.7.1.11), encoded by 1045857.3.1294_22.peg or 1045857.3.3518_23.peg.
- D-Fructose 1,6-bisphosphate <=> Dihydroxyacetone phosphate + Glyceraldehyde 3-phosphate in the cytosol. Fructose-Bisphosphate Aldolase (EC 4.1.2.13), encoded by 1045857.3.1762_5.peg or 1045857.3.619_4.peg.
- Dihydroxyacetone phosphate <=> Glyceraldehyde 3-phosphate in the cytosol. Triose-Phosphate Isomerase (EC 5.3.1.1), encoded by 1045857.3.753_45.peg.
- Glyceraldehyde 3-phosphate + Nicotinamide adenine dinucleotide + hydrogenphosphate <=> 3-Phospho-D-glyceroyl phosphate + proton + Nicotinamide adenine dinucleotide - reduced in the cytosol. Glyceraldehyde-3-Phosphate Dehydrogenase (EC 1.2.1.12, 1.2.1.59), encoded by 1045857.3.2673_11.peg.
- 3-Phospho-D-glyceroyl phosphate + Water => 3-Phospho-D-glycerate + proton + hydrogenphosphate in the cytosol. Acylphosphatase (EC 3.6.1.7), encoded by GS3_RS16440.
- 3-Phospho-D-glycerate + ATP <=> 3-Phospho-D-glyceroyl phosphate + ADP in the cytosol. Phosphoglycerate Kinase (EC 2.7.2.3), encoded by 1045857.3.1761_30.peg.
- 3-Phospho-D-glyceroyl phosphate <=> 2,3-bisphosphonato-D-glycerate(5-) + proton in the cytosol. Diphosphoglyceromutase (EC 5.4.2.4), encoded by GS3_RS03375.
- D-Glycerate 2-phosphate <=> 3-Phospho-D-glycerate in the cytosol. Phosphoglycerate Mutase (EC 5.4.2.1, 5.4.2.11, 5.4.2.12), encoded by 1045857.3.173_33.peg or 1045857.3.2232_33.peg or 1045857.3.3061_33.peg.
- D-Fructose 1,6-bisphosphate + Water => D-Fructose 6-phosphate + hydrogenphosphate in the cytosol. Fructose-Bisphosphatase (EC 3.1.3.11), encoded by 1045857.3.1613_8.peg or 1045857.3.749_10.peg.
- D-Glucose 6-phosphate <=> D-Fructose 6-phosphate in the cytosol. Glucose-6-Phosphate Isomerase (EC 5.3.1.9), encoded by 1045857.3.1458_27.peg.
- beta D-Glucose 1-phosphate <=> beta-D-glucose 6-phosphate in the cytosol. phosphoglucomutase (EC 5.4.2.2), encoded by (GS3_RS19680 or WP_015386683.1) or (GS3_RS19680 or WP_015386683.1).
- D-Glucose 1-phosphate <=> D-Glucose 6-phosphate in the cytosol. Phosphoglucomutase (EC 5.4.2.2, 5.4.2.5, 5.4.2.8), encoded by GS3_RS15165 or (GS3_RS19680 or WP_015386683.1).
- Water + Salicin 6-phosphate => 2-(Hydroxymethyl)phenol + beta-D-glucose 6-phosphate in the cytosol. Salicin 6 phosphate glucohydrolase (EC 3.2.1.86), encoded by GS3_RS00905 or (GS3_RS17760 or WP_004385669.1 or GS3_RS15635 or WP_044599971.1 or WP_004387813.1 or WP_004386502.1 or WP_004387026.1 or GS3_RS08970 or GS3_RS15640) or (WP_004387026.1 or GS3_RS08970 or GS3_RS15640 or WP_004387813.1 or WP_044599971.1 or WP_004385669.1 or GS3_RS15635 or GS3_RS17760 or WP_004386502.1).
- Arbutin 6-phosphate + Water => D-Glucose 6-phosphate + Hydroquinone in the cytosol. Arbutin 6-phosphate glucohydrolase (EC 3.2.1.86), encoded by GS3_RS15640 or GS3_RS08970 or WP_004387026.1 or WP_004386502.1 or WP_004385669.1 or GS3_RS15635 or GS3_RS17760 or WP_004387813.1 or WP_044599971.1.
- Arbutin 6-phosphate + Water => beta-D-glucose 6-phosphate + Hydroquinone in the cytosol. Arbutin 6-phosphate glucohydrolase (EC 3.2.1.86), encoded by GS3_RS00905 or (WP_044599971.1 or WP_004387813.1 or WP_004385669.1 or GS3_RS17760 or GS3_RS15635 or WP_004386502.1 or WP_004387026.1 or GS3_RS15640 or GS3_RS08970) or (WP_004385669.1 or GS3_RS15635 or GS3_RS17760 or WP_004387813.1 or WP_044599971.1 or WP_004386502.1 or WP_004387026.1 or GS3_RS08970 or GS3_RS15640).
- alpha-D-Hexose 1-phosphate <=> alpha-D-Hexose 6-phosphate in the cytosol. alpha-D-Hexose 1-phosphate 1,6-phosphomutase, encoded by WP_015386683.1 or GS3_RS19680.
- Ethanol + Nicotinamide adenine dinucleotide <=> Acetaldehyde + proton + Nicotinamide adenine dinucleotide - reduced in the cytosol. alcohol dehydrogenase (ethanol) (EC 1.1.1.1, 1.1.1.71), encoded by (WP_004385373.1 or GS3_RS11635 or GS3_RS20025 or GS3_RS19550 or WP_004388073.1 or WP_007866174.1 or GS3_RS18850 or GS3_RS03800) or (GS3_RS19550 or GS3_RS18850 or WP_004388073.1 or WP_007866174.1 or GS3_RS03800 or WP_004385373.1 or GS3_RS11635 or GS3_RS20025).
- Acetaldehyde + Water + Nicotinamide adenine dinucleotide => Acetate + 2 proton + Nicotinamide adenine dinucleotide - reduced in the cytosol. Aldehyde Dehydrogenase (Acetaldehyde, NAD) (EC 1.2.1.3, 1.2.1.5), encoded by WP_017384068.1 or WP_007850080.1 or WP_004388359.1 or gapA [WP_004386625.1] or GS3_RS19555.
- Acetate + ATP + Coenzyme A => Acetyl-CoA + AMP + Diphosphate in the cytosol. Acetyl Coenzyme A Synthetase (EC 6.2.1.1), encoded by GS3_RS07660 or WP_004386214.1.
- S-Acetyldihydrolipoamide + Coenzyme A <=> Acetyl-CoA + dihydrolipoamide in the cytosol. pyruvate dehydrogenase (dihydrolipoamide) reversible (EC 2.3.1.12), encoded by GS3_RS10590.
- Acetaldehyde + Thiamine diphosphate <=> Hydroxy ethyl Thiamin diphosphate in the cytosol. Thiamin diphosphate carboxylase, encoded by GS3_RS02060 or GS3_RS02060.
- 6-Phospho-beta-D-glucosyl-(1,4)-D-glucose + Water => D-Glucose 6-phosphate + D-glucose in the cytosol. 6-phospho-beta-glucosidase (EC 3.2.1.86), encoded by (WP_004387026.1 or GS3_RS08970 or GS3_RS15640 or WP_004387813.1 or WP_044599971.1 or GS3_RS15635 or WP_004385669.1 or GS3_RS17760 or WP_004386502.1) or (WP_004386502.1 or WP_004385669.1 or GS3_RS15635 or GS3_RS17760 or WP_004387813.1 or WP_044599971.1 or GS3_RS08970 or GS3_RS15640 or WP_004387026.1).
- beta D-glucose <=> D-glucose in the cytosol. aldose 1-epimerase (glucose), reversible (EC 5.1.3.3), encoded by (WP_004387697.1 or GS3_RS15435) or GS3_RS15450.
- ATP + D-glucose => ADP + D-Glucose 6-phosphate + proton in the cytosol. Hexokinase (D-Glucose:ATP) (EC 2.7.1.1, 2.7.1.2), encoded by GS3_RS02065 or WP_004388531.1.
- D-Glycerate 2-phosphate <=> Water + Phosphoenolpyruvate in the cytosol. Enolase (EC 4.2.1.11), encoded by 1045857.3.1869_3.peg.
- ADP + proton + Phosphoenolpyruvate => ATP + Pyruvate in the cytosol. Pyruvate Kinase (EC 2.7.1.40), encoded by 1045857.3.3565_36.peg or 1045857.3.4152_36.peg.
- L-lactate + Nicotinamide adenine dinucleotide <=> proton + Nicotinamide adenine dinucleotide - reduced + Pyruvate in the cytosol. L-Lactate Dehydrogenase (EC 1.1.1.27), encoded by (GS3_RS19080 or WP_004384922.1 or GS3_RS03645) or (WP_004384922.1 or GS3_RS19080 or GS3_RS03645).
- ATP + Water + Pyruvate => AMP + 2 proton + Phosphoenolpyruvate + hydrogenphosphate in the cytosol. phosphoenolpyruvate synthase (EC 2.7.9.2), encoded by GS3_RS17790 or WP_004387809.1.
- ATP + D-Fructose 1-phosphate => ADP + D-Fructose 1,6-bisphosphate + proton in the cytosol. fructose-1-phosphate kinase (EC 2.7.1.56), encoded by ((fruK [WP_004387452.1] or GS3_RS02875) and unknown gene) or (WP_004386742.1 or GS3_RS15440).
- D-Glucose 1-phosphate + Water => D-glucose + hydrogenphosphate in the cytosol. Glucose-1-phosphatase, irreversible, encoded by yihX [WP_004387703.1].
- ATP + D-Glucose 1-phosphate + proton => ADP alpha-D-glucoside(2-) + Diphosphate in the cytosol. glucose-1-phosphate adenylyltransferase (EC 2.7.7.27), encoded by unknown gene and (GS3_RS05775 or WP_004388020.1).
- ATP + beta D-glucose => ADP + beta-D-glucose 6-phosphate + proton in the cytosol. ATPD-glucose 6-phosphotransferase (EC 2.7.1.1), encoded by WP_004388531.1 or GS3_RS02065.
- 3-Phospho-D-erythronate <=> Water + Phosphoenol-4-deoxy-3-tetrulosonate in the cytosol. 3-Phospho-D-erythronate hydro-lyase, encoded by WP_004388270.1 or GS3_RS02580.
- ATP + D-Tagatose 6-phosphate => ADP + proton + D-Tagatose 1,6-biphosphate in the cytosol. Phosphofructokinase (EC 2.7.1.11), encoded by ((GS3_RS02875 or fruK [WP_004387452.1]) and unknown gene) or GS3_RS06600 or WP_032985146.1 or (WP_004386742.1 or GS3_RS15440).
- D-Glyceraldehyde + Water + Nicotinamide adenine dinucleotide <=> D-glycerate + 2 proton + Nicotinamide adenine dinucleotide - reduced in the cytosol. D-Glyceraldehyde:NAD+ Oxidoreductase Ec:1.2.1.3, encoded by gapA [WP_004386625.1] or GS3_RS19555 or WP_007850080.1 or WP_004388359.1 or WP_017384068.1.